1298594.4 (emmamglass/ProbioticsAndWomensHealth): genome-scale metabolic model of Veillonella denticariosi JCM 15641
File 1298594.4.sbml in the GitHub repository emmamglass/ProbioticsAndWomensHealth.

The model has 948 reactions, 1028 metabolites and 695 genes. Metabolites by compartment: cytosol 978, extracellular 50.
The model file names no subsystems; reactions are grouped by the subsystem or pathway that their identifiers have in BiGG, VMH, KEGG or MetaCyc, so a group may be only a fragment of its pathway.

Subsystems (reactions, genes):
- Reactions with no subsystem: 84, 81
- Purine metabolism: 72, 77
- Pyrimidine metabolism: 54, 42
- Exchange and demand reactions: 51, 0
- Transport: 44, 0
- Porphyrin and chlorophyll metabolism: 43, 52
- Fatty acid biosynthesis: 32, 10
- Cysteine and methionine metabolism: 30, 35
- Arginine and proline metabolism: 25, 23
- Ubiquinone and other terpenoid-quinone biosynthesis: 23, 22
- Glycolysis / Gluconeogenesis: 20, 27
- Phenylalanine, tyrosine and tryptophan biosynthesis: 19, 24
- Lipopolysaccharide biosynthesis: 18, 22
- One carbon pool by folate: 16, 10
- Valine, leucine and isoleucine biosynthesis: 16, 10
- Folate biosynthesis: 15, 16
- Alanine, aspartate and glutamate metabolism: 15, 17
- Glycine, serine and threonine metabolism: 14, 18
- Pentose phosphate pathway: 14, 19
- Amino sugar and nucleotide sugar metabolism: 13, 13
- Pantothenate and CoA biosynthesis: 12, 12
- Lysine biosynthesis: 12, 16
- Nicotinate and nicotinamide metabolism: 12, 16
- Pyruvate metabolism: 12, 19
- Histidine metabolism: 12, 12
- Valine, leucine and isoleucine degradation: 11, 9
- Terpenoid backbone biosynthesis: 11, 10
- Glyoxylate and dicarboxylate metabolism: 10, 17
- Riboflavin metabolism: 10, 10
- Propanoate metabolism: 9, 17
- Glycerophospholipid metabolism: 9, 9
- Methane metabolism: 9, 10
- Fructose and mannose metabolism: 8, 11
- Glycerolipid metabolism: 7, 10
- Selenocompound metabolism: 7, 16
- Thiamine metabolism: 7, 8
- Galactose metabolism: 7, 6
- Drug metabolism - other enzymes: 7, 7
- Phenylalanine metabolism: 6, 15
- Biotin metabolism: 6, 6
- Sulfur metabolism: 6, 8
- Peptidoglycan biosynthesis: 6, 9
- Vitamin B6 metabolism: 6, 3
- Glucosinolate biosynthesis: 6, 1
- Fatty Acid Degradation: 5, 5
- Nitrogen metabolism: 5, 9
- Citrate cycle (TCA cycle): 5, 9
- Tryptophan metabolism: 5, 6
- Chlorocyclohexane and chlorobenzene degradation: 5, 1
- Glutathione metabolism: 4, 3
- Aminobenzoate degradation: 4, 6
- Chloroalkane and chloroalkene degradation: 4, 3
- Pentose and glucuronate interconversions: 4, 4
- Ascorbate and aldarate metabolism: 3, 5
- D-Alanine metabolism: 3, 5
- Benzoate degradation: 3, 5
- Carbon fixation in photosynthetic organisms: 3, 6
- D-Glutamine and D-glutamate metabolism: 3, 3
- Drug metabolism - cytochrome P450: 3, 1
- beta-Alanine metabolism: 3, 3
- Nitrotoluene degradation: 3, 1
- Starch and sucrose metabolism: 2, 4
- Taurine and hypotaurine metabolism: 2, 5
- Aminoacyl-tRNA biosynthesis: 2, 3
- Xylene degradation: 2, 2
- Butirosin and neomycin biosynthesis: 2, 2
- Limonene and pinene degradation: 2, 4
- molybdenum cofactor biosynthesis: 2, 5
- Naphthalene degradation: 2, 1
- Tyrosine metabolism: 2, 2
- Fluorobenzoate degradation: 2, 1
- Toluene degradation: 2, 1
- D-Arginine and D-ornithine metabolism: 2, 1
- pyoverdine I biosynthesis: 2, 0
- capsaicin biosynthesis: 2, 0
- fatty acid beta-oxidation II (peroxisome): 1, 1
- ribose phosphorylation: 1, 1
- Sphingolipid metabolism: 1, 1
- Steroid hormone biosynthesis: 1, 1
- Biosynthesis of ansamycins: 1, 2
- superpathway of seleno-compound metabolism: 1, 1
- Phosphonate and phosphinate metabolism: 1, 1
- pyruvate fermentation to acetate and lactate I: 1, 1
- superpathway of cytosolic glycolysis (plants), pyruvate dehydrogenase and TCA cycle: 1, 1
- Caprolactam degradation: 1, 3
- enterobacterial common antigen biosynthesis: 1, 1
- Ether lipid metabolism: 1, 1
- Metabolism of xenobiotics by cytochrome P450: 1, 1
- Retinol metabolism: 1, 1
- cyanate degradation: 1, 4
- Biosynthesis of unsaturated fatty acids: 1, 2
- citrate lyase activation: 1, 1
- glycerol degradation V: 1, 1
- Kdo transfer to lipid IVA III (Chlamydia): 1, 3
- Styrene degradation: 1, 2
- Fatty acid elongation: 1, 1
- S-methyl-5'-thioadenosine degradation III: 1, 2
- Lysine degradation: 1, 1
- superpathway of (Kdo)2-lipid A biosynthesis: 1, 1
- Phenylpropanoid biosynthesis: 1, 1
- L-lysine biosynthesis I: 1, 0
- superpathway of phospholipid biosynthesis I (bacteria): 1, 0
- L-methionine biosynthesis IV (archaea): 1, 0
- iron reduction and absorption: 1, 0

Biomass reaction Biomass Reaction: 0.4 Protein biosynthesis + 0.15 RNA transcription + 0.05 DNA replication + 0.05 Lipid + 0.2 Cofactor Pool + 20 H2O + 20 ATP => Biomass + 20 ADP + 20 Phosphate